Pantothenate and CoA biosynthesis in Chlamydia psittaci MN
Subsystem of Path2Models BMID000000142261, a genome-scale metabolic model of Chlamydia psittaci MN. It holds 3 reactions and 3 genes.
The model assigns no subsystems; reactions are grouped by the KEGG pathway of their KEGG reaction, so a group may be only a fragment of its pathway. Arrows are two-way because the pipeline did not curate directions.

1. ATP:dephospho-CoA 3'-phosphotransferase (MNXR1772_i), EC 2.7.1.24
   H(+) + CoA + ADP <-> ATP + 3'-dephospho-CoA(2-)  (intracellular)
   Genes: B599_0146
   KEGG R00130

2. CoA:apo-[acyl-carrier-protein] pantetheinephosphotransferase (MNXR35618_i), EC 2.7.8.-, 2.7.8.7
   CoA + apo-[acyl-carrier protein] <-> adenosine 3',5'-bisphosphate + holo-[acyl-carrier protein]  (intracellular)
   Genes: B599_0508
   KEGG R01625

3. L-Valine:2-oxoglutarate aminotransferase (MNXR32586_i), EC 2.6.1.42, 2.6.1.6
   3-methyl-2-oxobutanoate + L-glutamate <-> L-valine zwitterion + 2-oxoglutarate  (intracellular)
   Genes: B599_0901
   KEGG R01214

Genes: B599_0146, B599_0508, B599_0901